A KEGG organism pathway
Organism: Psychrobacter sp. P11G5 (Prokaryotes > Bacteria > other Gammaproteobacteria > Psychrobacter)
Projected from a reference pathway through KEGG orthologs, so not all of it need apply to this organism.

## Reactions
* UDP-N-acetyl-alpha-D-glucosamine => UDP-N-acetyl-3-(1-carboxyvinyl)-D-glucosamine. Phosphoenolpyruvate + UDP-N-acetyl-alpha-D-glucosamine <=> UDP-N-acetyl-3-(1-carboxyvinyl)-D-glucosamine + Orthophosphate (R00660, EC 2.5.1.7). Catalysed by UDP-N-acetylglucosamine 1-carboxyvinyltransferase: AK825_12515.
* UDP-N-acetyl-3-(1-carboxyvinyl)-D-glucosamine => UDP-N-acetylmuramate. UDP-N-acetylmuramate + NAD+ <=> UDP-N-acetyl-3-(1-carboxyvinyl)-D-glucosamine + NADH + H+ (R03191, EC 1.3.1.98). Catalysed by UDP-N-acetylmuramate dehydrogenase: AK825_06085.
* UDP-N-acetylmuramate => UDP-N-acetylmuramoyl-L-alanine. ATP + UDP-N-acetylmuramate + L-Alanine <=> ADP + Orthophosphate + UDP-N-acetylmuramoyl-L-alanine (R03193, EC 6.3.2.8). Catalysed by UDP-N-acetylmuramate--alanine ligase: murC (AK825_11600).
* UDP-N-acetylmuramoyl-L-alanine => UDP-N-acetylmuramoyl-L-alanyl-D-glutamate. ATP + UDP-N-acetylmuramoyl-L-alanine + D-Glutamate <=> ADP + Orthophosphate + UDP-N-acetylmuramoyl-L-alanyl-D-glutamate (R02783, EC 6.3.2.9). Catalysed by UDP-N-acetylmuramoylalanine--D-glutamate ligase: murD (AK825_13270).
* UDP-N-acetylmuramoyl-L-alanyl-gamma-D-glutamyl-L-lysine + D-Alanyl-D-alanine => UDPMurNAc(oyl-L-Ala-D-gamma-Glu-L-Lys-D-Ala-D-Ala). ATP + UDP-N-acetylmuramoyl-L-alanyl-gamma-D-glutamyl-L-lysine + D-Alanyl-D-alanine <=> ADP + Orthophosphate + UDPMurNAc(oyl-L-Ala-D-gamma-Glu-L-Lys-D-Ala-D-Ala) (R04573, EC 6.3.2.10). Catalysed by UDP-N-acetylmuramoyl-tripeptide--D-alanyl-D-alanine ligase: AK825_13385.
* UDPMurNAc(oyl-L-Ala-D-gamma-Glu-L-Lys-D-Ala-D-Ala) + di-trans,poly-cis-Undecaprenyl phosphate => MurAc(oyl-L-Ala-D-gamma-Glu-L-Lys-D-Ala-D-Ala)-diphospho-undecaprenol. UDPMurNAc(oyl-L-Ala-D-gamma-Glu-L-Lys-D-Ala-D-Ala) + di-trans,poly-cis-Undecaprenyl phosphate <=> UMP + MurAc(oyl-L-Ala-D-gamma-Glu-L-Lys-D-Ala-D-Ala)-diphospho-undecaprenol (R05629, EC 2.7.8.13). Catalysed by phospho-N-acetylmuramoyl-pentapeptide-transferase: AK825_13380.
* MurAc(oyl-L-Ala-D-gamma-Glu-L-Lys-D-Ala-D-Ala)-diphospho-undecaprenol => Undecaprenyl-diphospho-N-acetylmuramoyl-(N-acetylglucosamine)-L-alanyl-gamma-D-glutamyl-L-lysyl-D-alanyl-D-alanine. MurAc(oyl-L-Ala-D-gamma-Glu-L-Lys-D-Ala-D-Ala)-diphospho-undecaprenol + UDP-N-acetyl-alpha-D-glucosamine <=> Undecaprenyl-diphospho-N-acetylmuramoyl-(N-acetylglucosamine)-L-alanyl-gamma-D-glutamyl-L-lysyl-D-alanyl-D-alanine + UDP (R05662, EC 2.4.1.227). Catalysed by UDP-N-acetylglucosamine--N-acetylmuramyl-(pentapeptide) pyrophosphoryl-undecaprenol N-acetylglucosamine transferase: murG (AK825_11605).
* UDP-N-acetylmuramoyl-L-alanyl-D-glutamate => UDP-N-acetylmuramoyl-L-alanyl-gamma-D-glutamyl-meso-2,6-diaminopimelate. ATP + UDP-N-acetylmuramoyl-L-alanyl-D-glutamate + meso-2,6-Diaminoheptanedioate <=> ADP + Orthophosphate + UDP-N-acetylmuramoyl-L-alanyl-gamma-D-glutamyl-meso-2,6-diaminopimelate (R02788, EC 6.3.2.13). Catalysed by UDP-N-acetylmuramoyl-L-alanyl-D-glutamate--2,6-diaminopimelate ligase: AK825_13390.
* UDP-N-acetylmuramoyl-L-alanyl-gamma-D-glutamyl-meso-2,6-diaminopimelate + D-Alanyl-D-alanine => UDP-N-acetylmuramoyl-L-alanyl-D-glutamyl-6-carboxy-L-lysyl-D-alanyl-D-alanine. ATP + UDP-N-acetylmuramoyl-L-alanyl-gamma-D-glutamyl-meso-2,6-diaminopimelate + D-Alanyl-D-alanine <=> ADP + Orthophosphate + UDP-N-acetylmuramoyl-L-alanyl-D-glutamyl-6-carboxy-L-lysyl-D-alanyl-D-alanine (R04617, EC 6.3.2.10). Catalysed by UDP-N-acetylmuramoyl-tripeptide--D-alanyl-D-alanine ligase: AK825_13385.
* UDP-N-acetylmuramoyl-L-alanyl-D-glutamyl-6-carboxy-L-lysyl-D-alanyl-D-alanine + di-trans,poly-cis-Undecaprenyl phosphate => Undecaprenyl-diphospho-N-acetylmuramoyl-L-alanyl-D-glutamyl-meso-2,6-diaminopimeloyl-D-alanyl-D-alanine. UDP-N-acetylmuramoyl-L-alanyl-D-glutamyl-6-carboxy-L-lysyl-D-alanyl-D-alanine + di-trans,poly-cis-Undecaprenyl phosphate <=> UMP + Undecaprenyl-diphospho-N-acetylmuramoyl-L-alanyl-D-glutamyl-meso-2,6-diaminopimeloyl-D-alanyl-D-alanine (R05630, EC 2.7.8.13). Catalysed by phospho-N-acetylmuramoyl-pentapeptide-transferase: AK825_13380.
* Undecaprenyl-diphospho-N-acetylmuramoyl-L-alanyl-D-glutamyl-meso-2,6-diaminopimeloyl-D-alanyl-D-alanine => Undecaprenyl-diphospho-N-acetylmuramoyl-(N-acetylglucosamine)-L-alanyl-D-glutamyl-meso-2,6-diaminopimeloyl-D-alanyl-D-alanine. Undecaprenyl-diphospho-N-acetylmuramoyl-L-alanyl-D-glutamyl-meso-2,6-diaminopimeloyl-D-alanyl-D-alanine + UDP-N-acetyl-alpha-D-glucosamine <=> Undecaprenyl-diphospho-N-acetylmuramoyl-(N-acetylglucosamine)-L-alanyl-D-glutamyl-meso-2,6-diaminopimeloyl-D-alanyl-D-alanine + UDP (R05032, EC 2.4.1.227). Catalysed by UDP-N-acetylglucosamine--N-acetylmuramyl-(pentapeptide) pyrophosphoryl-undecaprenol N-acetylglucosamine transferase: murG.
* UDP-N-acetyl-3-(1-carboxyvinyl)-D-glucosamine => UDP-N-acetylmuramate. UDP-N-acetylmuramate + NADP+ <=> UDP-N-acetyl-3-(1-carboxyvinyl)-D-glucosamine + NADPH + H+ (R03192, EC 1.3.1.98). Catalysed by UDP-N-acetylmuramate dehydrogenase: AK825_06085.
* D-Alanine <=> D-Alanyl-D-alanine. ATP + 2 D-Alanine <=> ADP + Orthophosphate + D-Alanyl-D-alanine (R01150, EC 6.3.2.4). Catalysed by D-alanine-D-alanine ligase: AK825_11595.
* trans,trans-Farnesyl diphosphate => di-trans,poly-cis-Undecaprenyl diphosphate. trans,trans-Farnesyl diphosphate + 8 Isopentenyl diphosphate <=> di-trans,poly-cis-Undecaprenyl diphosphate + 8 Diphosphate (R06447, EC 2.5.1.31). Catalysed by undecaprenyl diphosphate synthase: AK825_08775.
* di-trans,poly-cis-Undecaprenyl diphosphate => di-trans,poly-cis-Undecaprenyl phosphate. di-trans,poly-cis-Undecaprenyl diphosphate + H2O <=> di-trans,poly-cis-Undecaprenyl phosphate + Orthophosphate (R05627, EC 3.6.1.27). Catalysed by undecaprenyl-diphosphatase: AK825_11360.

## Other genes on the map
* AK825_10045: peptidoglycan transglycosylase [K03814; EC 2.4.99.28]
* AK825_12410: penicillin-binding protein 1A [K05366; EC 2.4.99.28, 3.4.16.4]
* AK825_08435: penicillin-binding protein [K05365; EC 2.4.99.28, 3.4.16.4]
* AK825_13265: cell division protein FtsW [K03588; EC 2.4.99.28]
* AK825_06000: rod shape-determining protein RodA [K05837; EC 2.4.99.28]
* AK825_03730: penicillin-binding protein [K05515; EC 3.4.16.4]
* AK825_13395: peptidoglycan synthetase [K03587; EC 3.4.16.4]
* AK825_04800: D-alanyl-D-alanine carboxypeptidase [K07258; EC 3.4.16.4]
* AK825_02550: D-alanyl-D-alanine carboxypeptidase [K07259; EC 3.4.16.4, 3.4.21.-]

Name of this pathway: Peptidoglycan biosynthesis - Psychrobacter sp. P11G5
KEGG pathway psyg00550
Class: Metabolism > Glycan biosynthesis and metabolism

Peptidoglycan is a macromolecule made of long aminosugar strands cross-linked by short peptides. It forms the cell wall in bacteria surrounding the cytoplasmic membrane. The glycan strands are typically comprised of repeating N-acetylglucosamine (GlcNAc) and N-acetylmuramic acid (MurNAc) disaccharides. Each MurNAc is linked to a peptide of three to five amino acid residues. Disaccharide subunits are first assembled on the cytoplasmic side of the bacterial membrane on a polyisoprenoid anchor (lipid I and II). Polymerization of disaccharide subunits by transglycosylases and cross-linking of glycan strands by transpeptidases occur on the other side of the membrane. Bacterial cell wall biosynthesis inhibitors form a major class of antibiotics.
